Results_151012_ethanol_0.25_iMM904_NADcorrected_1127_FTHFLm_g_m_n_c (tlawrence3/Tasmanian-Devil): Nucleotide Salvage Pathway
Organism: Saccharomyces cerevisiae S288C
46 reactions and 22 genes.
The model file names no subsystems; reactions are grouped by the subsystem or pathway that their identifiers have in BiGG, VMH, KEGG or MetaCyc, so a group may be only a fragment of its pathway.

reaction | equation | compartment | EC | gene rule | PMID
R_ADK4: Adentylate kinase (ITP) | ITP ⇌ IDP | cytosol | - | ADK1 | -
R_ADNCYC: Adenylate cyclase | AMP → cAMP | cytosol | 4.6.1.1 | CYR1 | -
R_PDE1: 3',5'-cyclic-nucleotide phosphodiesterase | cAMP → AMP | cytosol | 3.1.4.17, 3.1.4.53 | PDE2 or PDE1 | -
R_AMPN: AMP nucleosidase | AMP → Adenine + alpha D Ribose 5 phosphate | cytosol | 3.2.2.4 | AMD1 or YBR284W or YJL070C | -
R_ADPT: Adenine phosphoribosyltransferase | Adenine + 5 Phospho alpha D ribose 1 diphosphate → AMP | cytosol | 2.4.2.7, 2.4.2.8 | APT1 or APT2 | -
R_PUNP1: Purine-nucleoside phosphorylase (Adenosine) | Adenosine ⇌ Adenine + alpha D Ribose 1 phosphate | cytosol | 2.4.2.1 | PNP1 | -
R_PUNP2: Purine-nucleoside phosphorylase (Deoxyadenosine) | Deoxyadenosine ⇌ 2 Deoxy D ribose 1 phosphate + Adenine | cytosol | 2.4.2.1 | PNP1 | -
R_DURIPP: Deoxyuridine phosphorylase | Deoxyuridine ⇌ 2 Deoxy D ribose 1 phosphate + Uracil | cytosol | 2.4.2.1, 2.4.2.2, 2.4.2.3 | PNP1 | -
R_PUNP4: Purine-nucleoside phosphorylase (Deoxyguanosine) | Deoxyguanosine ⇌ 2 Deoxy D ribose 1 phosphate + Guanine | cytosol | 2.4.2.1, 2.4.2.4 | PNP1 | -
R_PUNP6: Purine-nucleoside phosphorylase (Deoxyinosine) | Deoxyinosine ⇌ 2 Deoxy D ribose 1 phosphate + Hypoxanthine | cytosol | 2.4.2.1, 2.4.2.4 | PNP1 | -
R_TMDPP: Thymidine phosphorylase | Thymidine ⇌ 2 Deoxy D ribose 1 phosphate + Thymine | cytosol | 2.4.2.2, 2.4.2.4 | PNP1 | -
R_PUNP5: Purine-nucleoside phosphorylase (Inosine) | Inosine ⇌ Hypoxanthine + alpha D Ribose 1 phosphate | cytosol | 2.4.2.1, 2.4.2.15 | PNP1 | -
R_PUNP3: Purine-nucleoside phosphorylase (Guanosine) | Guanosine ⇌ Guanine + alpha D Ribose 1 phosphate | cytosol | 2.4.2.1, 2.4.2.15 | PNP1 | -
R_GUAD: Guanine deaminase | Guanine → Xanthine | cytosol | 3.5.4.3 | GUD1 | -
R_PUNP7: Purine-nucleoside phosphorylase (Xanthosine) | Xanthosine ⇌ alpha D Ribose 1 phosphate + Xanthine | cytosol | 2.4.2.-, 2.4.2.1 | PNP1 | -
R_PYNP2r: Pyrimidine-nucleoside phosphorylase (uracil) | Uridine ⇌ alpha D Ribose 1 phosphate + Uracil | cytosol | 2.4.2.2, 2.4.2.3 | - | -
R_XPPT: Xanthine phosphoribosyltransferase | 5 Phospho alpha D ribose 1 diphosphate + Xanthine → Xanthosine 5 phosphate | cytosol | 2.4.2.22, 2.4.2.8 | XPT1 | -
R_NTD10: 5'-nucleotidase (XMP) | Xanthosine 5 phosphate → Xanthosine | cytosol | 3.1.3.5 | - | -
R_CMPN: CMP nucleosidase | CMP → Cytosine + alpha D Ribose 5 phosphate | cytosol | 3.2.2.10 | - | -
R_CSND: Cytosine deaminase | Cytosine → Uracil | cytosol | 3.5.4.1 | FCY1 | -
R_CYTD: Cytidine deaminase | Cytidine → Uridine | cytosol | 3.5.4.5 | CDD1 | -
R_URIK1: Uridine kinase  ATPUridine | Uridine → UMP | cytosol | 2.7.1.213, 2.7.1.48 | URK1 | -
R_NTD1: 5'-nucleotidase (dUMP) | UMP → Deoxyuridine | cytosol | 3.1.3.5, 3.1.3.89 | - | -
R_DURIK1: Deoxyuridine kinase (ATP:Deoxyuridine) | Deoxyuridine → UMP | cytosol | 2.7.1.145, 2.7.1.21 | - | -
R_TMDS: Thymidylate synthase | 5 10 Methylenetetrahydrofolate + UMP → 7 8 Dihydrofolate + dTMP | cytosol | 2.1.1.45 | CDC21 | -
R_NTD5: 5'-nucleotidase (dTMP) | dTMP → Thymidine | cytosol | 3.1.3.35, 3.1.3.5, 3.1.3.89 | - | -
R_TMDK1: Thymidine kinase (ATP:thymidine) | Thymidine → dTMP | cytosol | 2.7.1.145, 2.7.1.21 | - | -
R_URIK2: Uridine kinase (GTP:Uridine) | Uridine → UMP | cytosol | 2.7.1.48 | URK1 | -
R_CYTDK2: Cytidine kinase (GTP) | Cytidine → CMP | cytosol | 2.7.1.213, 2.7.1.48 | URK1 | -
R_NTD3: 5'-nucleotidase (dCMP) | CMP → Deoxycytidine | cytosol | 3.1.3.5, 3.1.3.89 | - | -
R_DCYTD: Deoxycytidine deaminase | Deoxycytidine → Deoxyuridine | cytosol | 3.5.4.5 | CDD1 | -
R_NTD6: 5'-nucleotidase (dAMP) | AMP → Deoxyadenosine | cytosol | 3.1.3.5, 3.1.3.89 | - | -
R_NTD7: 5'-nucleotidase (AMP) | AMP → Adenosine | cytosol | 3.1.3.5 | - | -
R_RNDR1: Ribonucleoside-diphosphate reductase (ADP) | Reduced_thioredoxin → Oxidized_thioredoxin | cytosol | 1.17.4.1 | ((RNR3 and RNR2) and TRX1) or ((RNR3 and RNR2) and TRX2) or ((RNR1 and RNR2) and TRX1) or ((RNR1 and RNR2) and TRX2) | -
R_RNDR2: Ribonucleoside-diphosphate reductase (GDP) | Reduced_thioredoxin → Oxidized_thioredoxin | cytosol | 1.17.4.1 | ((RNR1 and RNR2) and TRX1) or ((RNR1 and RNR2) and TRX2) | -
R_RNDR3: Ribonucleoside-diphosphate reductase (CDP) | Reduced_thioredoxin → Oxidized_thioredoxin | cytosol | 1.17.4.1 | ((RNR1 and RNR2) and TRX1) or ((RNR1 and RNR2) and TRX2) | -
R_RNDR4: Ribonucleoside-diphosphate reductase (UDP) | Reduced_thioredoxin → Oxidized_thioredoxin | cytosol | 1.17.4.1 | ((RNR1 and RNR2) and TRX1) or ((RNR1 and RNR2) and TRX2) | -
R_RNTR1: Ribonucleoside triphosphate reductase  ATP | Reduced_thioredoxin → Oxidized_thioredoxin | cytosol | 1.17.4.2 | TRX1 or TRX2 | -
R_RNTR2: Ribonucleoside triphosphate reductase  GTP | Reduced_thioredoxin → Oxidized_thioredoxin | cytosol | 1.17.4.2 | TRX1 or TRX2 | -
R_RNTR3: Ribonucleoside triphosphate reductase  CTP | Reduced_thioredoxin → Oxidized_thioredoxin | cytosol | 1.17.4.2 | TRX2 or TRX1 | -
R_RNTR4: Ribonucleoside triphosphate reductase  UTP | Reduced_thioredoxin → Oxidized_thioredoxin | cytosol | 1.17.4.2 | TRX1 or TRX2 | -
R_GSNK: Guanosine kinase | Guanosine → GMP | cytosol | 2.7.1.73 | - | -
R_NTD8: 5'-nucleotidase (dGMP) | GMP → Deoxyguanosine | cytosol | 3.1.3.5, 3.1.3.89 | - | -
R_NTD9: 5'-nucleotidase (GMP) | GMP → Guanosine | cytosol | 3.1.3.5 | - | -
R_INSK: Insosine kinase | Inosine → IMP | cytosol | 2.7.1.73 | - | -
R_NTD11: 5'-nucleotidase (IMP) | IMP → Inosine | cytosol | 3.1.3.5, 3.1.3.99 | ISN1 | -

Genes: ADK1, CYR1, APT1, APT2, AMD1, YBR284W, YJL070C, FCY1, CDD1, URK1, PNP1, GUD1, ISN1, PDE2, PDE1, RNR3, RNR2, TRX1, TRX2, RNR1, CDC21, XPT1